One subsystem of 1682.258 (emmamglass/ProbioticsAndWomensHealth), a genome-scale metabolic model of Bifidobacterium longum subsp. infantis: 8 reactions and 6 genes.
The model file names no subsystems; reactions are grouped by the subsystem or pathway that their identifiers have in BiGG, VMH, KEGG or MetaCyc, so a group may be only a fragment of its pathway.
The model names genes by KEGG entries, such as bln:Blon_1837. These are probably homologs, not this organism's own genes.

1. PYRIDOXINE-4-DEHYDROGENASE-RXN, EC 1.1.1.65
   Pyridoxol + NADP <-> Pyridoxal + NADPH + H+  (cytosol)
   Genes: bln:Blon_1837 or bll:BLJ_0353

2. Rxnbwi-11.D, EC 2.7.1.35
   ATP + Pyridoxal <-> Pyridoxal phosphate + ADP + H+  (cytosol)
   Genes: bln:Blon_1697

3. O-Phospho-4-hydroxy-L-threonine:2-oxoglutarate aminotransferase, EC 2.6.1.52
   4-(Phosphonooxy)-threonine + 2-Oxoglutarate <-> 2-Oxo-3-hydroxy-4-phosphobutanoate + L-Glutamate  (cytosol)
   Genes: bln:Blon_2148

4. O-Phospho-4-hydroxy-L-threonine phospho-lyase (adding water), EC 4.2.3.1
   H2O + 4-(Phosphonooxy)-threonine -> 4-Hydroxy-L-threonine + Phosphate  (cytosol)
   Genes: blf:BLIF_0602

5. NAD-dependent threonine 4-phosphate dehydrogenase, EC 1.1.1.262
   NAD + 4-(Phosphonooxy)-threonine <-> 2-Amino-3-oxo-4-phosphonooxybutyrate + NADH + H+  (cytosol)
   Genes: rhj:HZY79_12550

6. rxn05116
   H+ + 2-Amino-3-oxo-4-phosphonooxybutyrate -> 3-Amino-2-oxopropyl phosphate + CO2  (cytosol)
   Genes: rhj:HZY79_12550

7. 2.7.1.35 (Plastidal), EC 2.7.1.-
   ATP + Pyridoxol <-> Pyridoxine phosphate + ADP + H+  (cytosol)
   Genes: bln:Blon_1697

8. 2.7.1.35 (Plastidal)
   PM + ATP <-> Pyridoxamine phosphate + ADP + H+  (cytosol)
   Genes: bln:Blon_1697

Genes: bln:Blon_1837, bll:BLJ_0353, bln:Blon_2148, blf:BLIF_0602, rhj:HZY79_12550, bln:Blon_1697

Subsystem: Vitamin B6 metabolism